One subsystem of Listeria_monocytogenes_J0161_FSL_R2_499 (opencobra/cobratoolbox), a genome-scale metabolic model of Listeria monocytogenes J0161: 16 reactions and 33 genes.

1. beta-D-Glucose-6-phosphateNADP+ 1-oxoreductase, EC 1.1.1.363, 1.1.1.49
   NADP+ + beta-D-glucose 6-phosphate <=> H+ + NADPH + 6-phospho-D-glucono-1,5-lactone  (cytosol)
   Genes: 393130.11.peg.2027

2. glucose 6-phosphate dehydrogenase, EC 1.1.1.363, 1.1.1.49
   NADP+ + D-Glucose 6-phosphate <=> H+ + NADPH + 6-phospho-D-glucono-1,5-lactone  (cytosol)
   Genes: 393130.11.peg.2027

3. 6-phosphogluconolactonase, EC 3.1.1.31
   H2O + 6-phospho-D-glucono-1,5-lactone => H+ + 6-Phospho-D-gluconate  (cytosol)
   Genes: 393130.11.peg.601

4. phosphogluconate dehydrogenase, EC 1.1.1.351, 1.1.1.44
   NADP+ + 6-Phospho-D-gluconate => NADPH + CO2 + D-ribulose 5-phosphate(2-)  (cytosol)
   Genes: 393130.11.peg.1420

5. ribulose 5-phosphate 3-epimerase, EC 5.1.3.1
   D-ribulose 5-phosphate(2-) <=> D-xylulose 5-phosphate(2-)  (cytosol)
   Genes: 393130.11.peg.535 or 393130.11.peg.541 or 393130.11.peg.2791 or 393130.11.peg.1865 or 393130.11.peg.2789

6. transketolase, EC 2.2.1.1
   alpha-D-Ribose 5-phosphate + D-xylulose 5-phosphate(2-) <=> Glyceraldehyde 3-phosphate + Sedoheptulose 7-phosphate  (cytosol)
   Genes: 393130.11.peg.2790 or 393130.11.peg.350 or 393130.11.peg.349 or 393130.11.peg.380 or 393130.11.peg.1350 or (393130.11.peg.1086 and 393130.11.peg.1085)

7. 2-Deoxy-D-ribose-5-phosphate acetaldehyde-lyase
   2-deoxy-D-ribose 5-phosphate(2-) <=> acetaldehyde + Glyceraldehyde 3-phosphate  (cytosol)
   Genes: 393130.11.peg.2045

8. transaldolase, EC 2.2.1.2
   Glyceraldehyde 3-phosphate + Sedoheptulose 7-phosphate <=> D-Erythrose 4-phosphate + D-Fructose 6-phosphate  (cytosol)
   Genes: 393130.11.peg.2874 or 393130.11.peg.689 or 393130.11.peg.536 or 393130.11.peg.381

9. Sedoheptulose 1,7-bisphosphate D-glyceraldehyde-3-phosphate-lyase, EC 4.1.2, 4.1.2.13
   Sedoheptulose 1,7-bisphosphate <=> D-Erythrose 4-phosphate + Dihydroxyacetone phosphate  (cytosol)
   Genes: 393130.11.peg.2186 or 393130.11.peg.2620

10. transketolase, EC 2.2.1.1
   D-Erythrose 4-phosphate + D-xylulose 5-phosphate(2-) <=> Glyceraldehyde 3-phosphate + D-Fructose 6-phosphate  (cytosol)
   Genes: 393130.11.peg.2790 or 393130.11.peg.350 or 393130.11.peg.349 or 393130.11.peg.380 or 393130.11.peg.1350 or (393130.11.peg.1086 and 393130.11.peg.1085)

11. ATPSedoheptulose 7-phosphate 1-phosphotransferase, EC 2.7.1, 2.7.1.11
   ATP + Sedoheptulose 7-phosphate => H+ + ADP + Sedoheptulose 1,7-bisphosphate  (cytosol)
   Genes: 393130.11.peg.1618

12. ribose-5-phosphate isomerase, EC 5.3.1.6
   alpha-D-Ribose 5-phosphate <=> D-ribulose 5-phosphate(2-)  (cytosol)
   Genes: 393130.11.peg.2804 or 393130.11.peg.2792 or 393130.11.peg.784 or 393130.11.peg.534 or 393130.11.peg.383 or 393130.11.peg.1028

13. gluconokinase, EC 2.7.1.12
   ATP + D-gluconate => H+ + ADP + 6-Phospho-D-gluconate  (cytosol)
   Genes: 393130.11.peg.2843

14. phosphopentomutase, EC 5.4.2, 5.4.2.2, 5.4.2.7
   alpha-D-Ribose 1-phosphate <=> alpha-D-Ribose 5-phosphate  (cytosol)
   Genes: 393130.11.peg.2003

15. phosphoribosylpyrophosphate synthetase, EC 2.7.6.1
   ATP + alpha-D-Ribose 5-phosphate <=> H+ + AMP + 5-Phospho-alpha-D-ribose 1-diphosphate  (cytosol)
   Genes: 393130.11.peg.545 or 393130.11.peg.208

16. 2-Deoxy-D-ribose 1-phosphate 1,5-phosphomutase Pentose phosphate pathway EC:5.4.2.7
   2-Deoxy-D-ribose 1-phosphate <=> 2-deoxy-D-ribose 5-phosphate(2-)  (cytosol)
   Genes: 393130.11.peg.2003

Genes: 393130.11.peg.2045, 393130.11.peg.2186, 393130.11.peg.2620, 393130.11.peg.2027, 393130.11.peg.1420, 393130.11.peg.2843, 393130.11.peg.1618, 393130.11.peg.601, 393130.11.peg.2003, 393130.11.peg.545, 393130.11.peg.208, 393130.11.peg.535, 393130.11.peg.541, 393130.11.peg.2791, 393130.11.peg.1865, 393130.11.peg.2789, 393130.11.peg.2804, 393130.11.peg.2792, 393130.11.peg.784, 393130.11.peg.534, 393130.11.peg.383, 393130.11.peg.1028, 393130.11.peg.2874, 393130.11.peg.689, 393130.11.peg.536, 393130.11.peg.381, 393130.11.peg.2790, 393130.11.peg.350, 393130.11.peg.349, 393130.11.peg.380, 393130.11.peg.1350, 393130.11.peg.1086, 393130.11.peg.1085

Subsystem: Pentose phosphate pathway